# Cardiolipin Biosynthesis CL(16:1(9Z)/22:5(7Z,10Z,13Z,16Z,19Z)/22:6(4Z,7Z,10Z,13Z,16Z,19Z)/16:1(9Z)) (SMP0093362, PW094383)

Organism: Rattus norvegicus
Category: Metabolic

## Steps
1. NADH + Dihydroxyacetone phosphate + Hydrogen Ion => NAD + Glycerol 3-phosphate; catalysed by Glycerol-3-phosphate dehydrogenase [NAD(+)], cytoplasmic (Gpd1l)
2. Palmitoleyl-CoA + Glycerol 3-phosphate => Coenzyme A + LPA(16:1(9Z)/0:0); catalysed by Glycerol-3-phosphate acyltransferase 2, mitochondrial (Gpat2)
3. Clupanodonoyl-CoA + LPA(16:1(9Z)/0:0) => Coenzyme A + PA(16:1(9Z)/22:5(7Z,10Z,13Z,16Z,19Z)); catalysed by 1-acylglycerol-3-phosphate O-acyltransferase 1
4. Transport: PA(16:1(9Z)/22:5(7Z,10Z,13Z,16Z,19Z)) [Mitochondrial Outer Membrane] => PA(16:1(9Z)/22:5(7Z,10Z,13Z,16Z,19Z)) [Mitochondrial Inner Membrane]
5. PA(16:1(9Z)/22:5(7Z,10Z,13Z,16Z,19Z)) + Cytidine triphosphate => Pyrophosphate + CDP-DG(16:1(9Z)/22:5(7Z,10Z,13Z,16Z,19Z)); catalysed by Phosphatidate cytidylyltransferase (Cds2); EC 2.7.7.41
6. Glycerol 3-phosphate + CDP-DG(16:1(9Z)/22:5(7Z,10Z,13Z,16Z,19Z)) => Cytidine monophosphate + PGP(16:1(9Z)/22:5(7Z,10Z,13Z,16Z,19Z)); catalysed by CDP-diacylglycerol--glycerol-3-phosphate 3-phosphatidyltransferase (Pgs1); EC 2.7.8.5
7. PGP(16:1(9Z)/22:5(7Z,10Z,13Z,16Z,19Z)) + Water => PG(16:1(9Z)/22:5(7Z,10Z,13Z,16Z,19Z)) + Phosphate; catalysed by Phosphatidylglycerophosphatase and protein-tyrosine phosphatase 1 (Ptpmt1)
8. PG(16:1(9Z)/22:5(7Z,10Z,13Z,16Z,19Z)) + CDP-DG(22:6(4Z,7Z,10Z,13Z,16Z,19Z)/16:1(9Z)) => CL(16:1(9Z)/22:5(7Z,10Z,13Z,16Z,19Z)/22:6(4Z,7Z,10Z,13Z,16Z,19Z)/16:1(9Z)) + Cytidine monophosphate; catalysed by Cardiolipin synthase (CMP-forming) (Crls1)

## Linked pathways
Glycolysis via Dihydroxyacetone phosphate

## Proteins
Phosphatidate cytidylyltransferase (Cds2, G3V8W2); Phosphatidylglycerophosphatase and protein-tyrosine phosphatase 1 (Ptpmt1, G3V7B6); CDP-diacylglycerol--glycerol-3-phosphate 3-phosphatidyltransferase (Pgs1, D4A5W8); Cardiolipin synthase (CMP-forming) (Crls1, Q5U2V5); Glycerol-3-phosphate dehydrogenase [NAD(+)] (Gpd1l, D3ZAP9); Glycerol-3-phosphate acyltransferase 2, mitochondrial (Gpat2, D3ZI76); 1-acylglycerol-3-phosphate O-acyltransferase 1

## Metabolites
CDP-DG(16:1(9Z)/22:5(7Z,10Z,13Z,16Z,19Z)); CDP-DG(22:6(4Z,7Z,10Z,13Z,16Z,19Z)/16:1(9Z)); CL(16:1(9Z)/22:5(7Z,10Z,13Z,16Z,19Z)/22:6(4Z,7Z,10Z,13Z,16Z,19Z)/16:1(9Z)); Clupanodonoyl-CoA; Coenzyme A; Cytidine monophosphate; Cytidine triphosphate; Dihydroxyacetone phosphate; Glycerol 3-phosphate; Hydrogen Ion; LPA(16:1(9Z)/0:0); NAD; NADH; PA(16:1(9Z)/22:5(7Z,10Z,13Z,16Z,19Z)); PG(16:1(9Z)/22:5(7Z,10Z,13Z,16Z,19Z)); PGP(16:1(9Z)/22:5(7Z,10Z,13Z,16Z,19Z)); Palmitoleyl-CoA; Phosphate; Pyrophosphate; Water

## Summary
Cardiolipin (CL) is an important component of the inner mitochondrial membrane where it constitutes about 20% of the total lipid composition. It is essential for the optimal function of numerous enzymes that are involved in mitochondrial energy metabolism (Wikipedia). Cardiolipin biosynthesis occurs mainly in the mitochondria, but there also exists an alternative synthesis route for CDP-diacylglycerol that takes place in the endoplasmic reticulum. This second route may supplement this pathway. All membrane-localized enzymes are coloured dark green in the image. First, dihydroxyacetone phosphate (or glycerone phosphate) from glycolysis is used by the cytosolic enzyme glycerol-3-phosphate dehydrogenase [NAD(+)] to synthesize sn-glycerol 3-phosphate. Second, the mitochondrial outer membrane enzyme glycerol-3-phosphate acyltransferase esterifies an acyl-group to the sn-1 position of sn-glycerol 3-phosphate to form 1-acyl-sn-glycerol 3-phosphate (lysophosphatidic acid or LPA). Third, the enzyme 1-acyl-sn-glycerol-3-phosphate acyltransferase converts LPA into phosphatidic acid (PA or 1,2-diacyl-sn-glycerol 3-phosphate) by esterifying an acyl-group to the sn-2 position of the glycerol backbone. PA is then transferred to the inner mitochondrial membrane to continue cardiolipin synthesis. Fourth, magnesium-dependent phosphatidate cytidylyltransferase catalyzes the conversion of PA into CDP-diacylglycerol. Fifth, CDP-diacylglycerol--glycerol-3-phosphate 3-phosphatidyltransferase synthesizes phosphatidylglycerophosphate (PGP). Sixth, phosphatidylglycerophosphatase and protein-tyrosine phosphatase dephosphorylates PGP to form phosphatidylglycerol (PG). Last, cardiolipin synthase catalyzes the synthesis of cardiolipin by transferring a phosphatidyl group from a second CDP-diacylglycerol to PG. It requires a divalent metal cation cofactor.